Galactose metabolism in Cupriavidus necator H16
Subsystem of RehMBEL1391 (m-jahn/genome-scale-models), a genome-scale metabolic model of Cupriavidus necator H16. It holds 4 reactions and 3 genes.

1. aldehyde reductase (ALRTg), EC 1.1.1.21
   2 H2O + Nicotinamide adenine dinucleotide + D-Galactose ⇌ H+ + Galactitol + Oxygen + Nicotinamide adenine dinucleotide -reduced  (cytosol)
   Genes: H16_A3186

2. aldehyde reductase (ALRTgp), EC 1.1.1.21
   2 H2O + Nicotinamide adenine dinucleotide phosphate + D-Galactose ⇌ Galactitol + H+ + Nicotinamide adenine dinucleotide phosphate -reduced + Oxygen  (cytosol)
   Genes: H16_A3186

3. Galactitol-1-phosphate dehydrogenase (GALT1PD), EC 1.1.1.251
   Galactitol 1-phosphate + Nicotinamide adenine dinucleotide ⇌ H+ + Nicotinamide adenine dinucleotide -reduced + D-Tagatose 6-phosphate  (cytosol)

4. UDPglucose 4-epimerase (UDPG4E), EC 5.1.3.2
   UDP-glucose ⇌ UDP-D-galactose  (cytosol)
   Genes: H16_B0283 or H16_B0226

Genes: H16_A3186, H16_B0283, H16_B0226